# 2-Oxocarboxylic acid metabolism - Xylanibacter ruminicola
KEGG pathway pru01210
Organism: Xylanibacter ruminicola (Prokaryotes > Bacteria > Bacteroidota > Xylanibacter)
Projected from a reference pathway through KEGG orthologs, so not all of it need apply to this organism.
Class: Pathway map

[Valine/isoleucine biosynthesis, pyruvate => valine / 2-oxobutanoate => isoleucine (module M00019, complete in this genome)]
Step 1: Pyruvate => (S)-2-Acetolactate. (S)-2-Acetolactate + CO2 <=> 2 Pyruvate (R00226, EC 2.2.1.6). Catalysed by acetolactate synthase I/II/III large subunit: ilvB (PRU_1077); acetolactate synthase I/III small subunit: ilvN (PRU_1076).
Step 2: (S)-2-Acetolactate <=> 3-Hydroxy-3-methyl-2-oxobutanoic acid (R05071, EC 1.1.1.86). Catalysed by ketol-acid reductoisomerase: ilvC (PRU_0551).
Step 3: 3-Hydroxy-3-methyl-2-oxobutanoic acid => (R)-2,3-Dihydroxy-3-methylbutanoate. (R)-2,3-Dihydroxy-3-methylbutanoate + NADP+ <=> 3-Hydroxy-3-methyl-2-oxobutanoic acid + NADPH + H+ (R04440, EC 1.1.1.86). Catalysed by ketol-acid reductoisomerase: ilvC.
* Alternative to steps 2-3: (S)-2-Acetolactate => (R)-2,3-Dihydroxy-3-methylbutanoate. (R)-2,3-Dihydroxy-3-methylbutanoate + NADP+ <=> (S)-2-Acetolactate + NADPH + H+ (R04439, EC 1.1.1.86). Catalysed by ketol-acid reductoisomerase: ilvC.
Step 4: (R)-2,3-Dihydroxy-3-methylbutanoate => 3-Methyl-2-oxobutanoic acid. (R)-2,3-Dihydroxy-3-methylbutanoate <=> 3-Methyl-2-oxobutanoic acid + H2O (R04441, EC 4.2.1.9). Catalysed by dihydroxy-acid dehydratase: ilvD (PRU_1078).
Step 5: 3-Methyl-2-oxobutanoic acid <=> L-Valine. L-Valine + 2-Oxoglutarate <=> 3-Methyl-2-oxobutanoic acid + L-Glutamate (R01214, EC 2.6.1.42). Catalysed by branched-chain amino acid aminotransferase: ilvE (PRU_0166).
Step 6: New starting compound: 2-Oxobutanoate => (S)-2-Aceto-2-hydroxybutanoate. Pyruvate + 2-Oxobutanoate <=> (S)-2-Aceto-2-hydroxybutanoate + CO2 (R08648, EC 2.2.1.6). Catalysed by acetolactate synthase I/II/III large subunit: ilvB; acetolactate synthase I/III small subunit: ilvN.
Step 7: (S)-2-Aceto-2-hydroxybutanoate <=> (R)-3-Hydroxy-3-methyl-2-oxopentanoate (R05069, EC 1.1.1.86). Catalysed by ketol-acid reductoisomerase: ilvC.
Step 8: (R)-3-Hydroxy-3-methyl-2-oxopentanoate => (R)-2,3-Dihydroxy-3-methylpentanoate. (R)-2,3-Dihydroxy-3-methylpentanoate + NADP+ <=> (R)-3-Hydroxy-3-methyl-2-oxopentanoate + NADPH + H+ (R05068, EC 1.1.1.86). Catalysed by ketol-acid reductoisomerase: ilvC.
Step 9: (R)-2,3-Dihydroxy-3-methylpentanoate => (S)-3-Methyl-2-oxopentanoic acid. (R)-2,3-Dihydroxy-3-methylpentanoate <=> (S)-3-Methyl-2-oxopentanoic acid + H2O (R05070, EC 4.2.1.9). Catalysed by dihydroxy-acid dehydratase: ilvD.
Step 10: (S)-3-Methyl-2-oxopentanoic acid <=> L-Isoleucine. L-Isoleucine + 2-Oxoglutarate <=> (S)-3-Methyl-2-oxopentanoic acid + L-Glutamate (R02199, EC 2.6.1.42). Catalysed by branched-chain amino acid aminotransferase: ilvE.

[Isoleucine biosynthesis, pyruvate => 2-oxobutanoate (module M00535, complete in this genome)]
Step 1: Pyruvate => (R)-2-Methylmalate. Acetyl-CoA + Pyruvate + H2O <=> (R)-2-Methylmalate + CoA (R07399, EC 2.3.3.21). Catalysed by (R)-citramalate synthase: PRU_0732.
Step 2: (R)-2-Methylmalate => 2-Methylmaleate. (R)-2-Methylmalate <=> 2-Methylmaleate + H2O (R03896, EC 4.2.1.35). Catalysed by 3-isopropylmalate/(R)-2-methylmalate dehydratase large subunit: leuC (PRU_0730); 3-isopropylmalate/(R)-2-methylmalate dehydratase small subunit: leuD (PRU_0731).
Step 3: 2-Methylmaleate => D-erythro-3-Methylmalate. 2-Methylmaleate + H2O <=> D-erythro-3-Methylmalate (R03898, EC 4.2.1.35). Catalysed by 3-isopropylmalate/(R)-2-methylmalate dehydratase large subunit: leuC; 3-isopropylmalate/(R)-2-methylmalate dehydratase small subunit: leuD.
Step 4: D-erythro-3-Methylmalate => 2-Oxobutanoate. 2-Oxobutanoate + CO2 + NADH + H+ <=> D-erythro-3-Methylmalate + NAD+ (R00994, EC 1.1.1.85). Catalysed by 3-isopropylmalate dehydrogenase: leuB (PRU_0733).

[Leucine biosynthesis, 2-oxoisovalerate => 2-oxoisocaproate (module M00432, complete in this genome)]
Step 1: 3-Methyl-2-oxobutanoic acid + Acetyl-CoA => alpha-Isopropylmalate. alpha-Isopropylmalate + CoA <=> Acetyl-CoA + 3-Methyl-2-oxobutanoic acid + H2O (R01213, EC 2.3.3.13). Catalysed by 2-isopropylmalate synthase: leuA (PRU_0729).
Step 2: alpha-Isopropylmalate => (2R,3S)-3-Isopropylmalate. alpha-Isopropylmalate <=> 2-Isopropylmaleate + H2O (R03968, EC 4.2.1.33). Catalysed by 3-isopropylmalate/(R)-2-methylmalate dehydratase large subunit: leuC; 3-isopropylmalate/(R)-2-methylmalate dehydratase small subunit: leuD. Then: (2R,3S)-3-Isopropylmalate <=> 2-Isopropylmaleate + H2O (R04001, EC 4.2.1.33). Catalysed by 3-isopropylmalate/(R)-2-methylmalate dehydratase large subunit: leuC; 3-isopropylmalate/(R)-2-methylmalate dehydratase small subunit: leuD.
Step 3: (2R,3S)-3-Isopropylmalate => 4-Methyl-2-oxopentanoate. (2R,3S)-3-Isopropylmalate + NAD+ <=> (2S)-2-Isopropyl-3-oxosuccinate + NADH + H+ (R04426, EC 1.1.1.85). Catalysed by 3-isopropylmalate dehydrogenase: leuB. Then: 4-Methyl-2-oxopentanoate + CO2 <=> (2S)-2-Isopropyl-3-oxosuccinate (R01652). Non-enzymatic.

[Pyruvate oxidation, pyruvate => acetyl-CoA (module M00307, complete in this genome)]
Step 1: Pyruvate + Thiamin diphosphate => 2-(alpha-Hydroxyethyl)thiamine diphosphate. Pyruvate + Thiamin diphosphate <=> 2-(alpha-Hydroxyethyl)thiamine diphosphate + CO2 (R00014, EC 2.2.1.6). Catalysed by acetolactate synthase I/II/III large subunit: ilvB; acetolactate synthase I/III small subunit: ilvN.
Step 2: 2-(alpha-Hydroxyethyl)thiamine diphosphate + Enzyme N6-(lipoyl)lysine => [Dihydrolipoyllysine-residue acetyltransferase] S-acetyldihydrolipoyllysine + Thiamin diphosphate. Reaction R03270. No gene is listed for this step.
Step 3: [Dihydrolipoyllysine-residue acetyltransferase] S-acetyldihydrolipoyllysine => Acetyl-CoA + Enzyme N6-(dihydrolipoyl)lysine. Reaction R02569. No gene is listed for this step.
* Alternative to steps 1-3: Pyruvate => Acetyl-CoA. Pyruvate + CoA + NAD+ <=> Acetyl-CoA + CO2 + NADH + H+ (R00209, EC 1.2.1.104). Catalysed by dihydrolipoyl dehydrogenase: PRU_2044. Alternatively: 2 Reduced ferredoxin + Acetyl-CoA + CO2 + 2 H+ <=> 2 Oxidized ferredoxin + Pyruvate + CoA (R01196, EC 1.2.7.1, 1.2.7.11). Catalysed by 2-oxoglutarate/2-oxoacid ferredoxin oxidoreductase subunit alpha: PRU_1149, PRU_2267; 2-oxoglutarate/2-oxoacid ferredoxin oxidoreductase subunit beta: PRU_2268; pyruvate-ferredoxin/flavodoxin oxidoreductase: nifJ (PRU_1235). Alternatively: Pyruvate + CoA + Oxidized flavodoxin <=> Acetyl-CoA + CO2 + Reduced flavodoxin (R10866, EC 1.2.8.1). Catalysed by pyruvate-ferredoxin/flavodoxin oxidoreductase: nifJ.
Step 4: Enzyme N6-(dihydrolipoyl)lysine => Enzyme N6-(lipoyl)lysine. Enzyme N6-(dihydrolipoyl)lysine + NAD+ <=> Enzyme N6-(lipoyl)lysine + NADH + H+ (R07618, EC 1.8.1.4). Catalysed by dihydrolipoyl dehydrogenase: PRU_2044.

[Ornithine biosynthesis, glutamate => ornithine (module M00028, partly present)]
Step 1: L-Glutamate => N-Acetyl-L-glutamate. Reaction R00259. No gene is listed for this step.
Step 2: N-Acetyl-L-glutamate => N-Acetyl-L-glutamate 5-phosphate. ATP + N-Acetyl-L-glutamate <=> ADP + N-Acetyl-L-glutamate 5-phosphate (R02649, EC 2.7.2.8). Catalysed by acetylglutamate kinase: argB (PRU_2621).
Step 3: N-Acetyl-L-glutamate 5-phosphate => N-Acetyl-L-glutamate 5-semialdehyde. N-Acetyl-L-glutamate 5-semialdehyde + Orthophosphate + NADP+ <=> N-Acetyl-L-glutamate 5-phosphate + NADPH + H+ (R03443, EC 1.2.1.38). Catalysed by N-acetyl-gamma-glutamyl-phosphate reductase: argC (PRU_2200).
Step 4: N-Acetyl-L-glutamate 5-semialdehyde => N-Acetylornithine. N-Acetylornithine + 2-Oxoglutarate <=> N-Acetyl-L-glutamate 5-semialdehyde + L-Glutamate (R02283, EC 2.6.1.11). Catalysed by acetylornithine/N-succinyldiaminopimelate aminotransferase: argD (PRU_2201).
Step 5: N-Acetylornithine => L-Ornithine. N-Acetylornithine + H2O <=> Acetate + L-Ornithine (R00669, EC 3.5.1.16). Catalysed by acetylornithine deacetylase: PRU_2920.

[Further reactions]
* L-Aspartate => 4-Phospho-L-aspartate. ATP + L-Aspartate <=> ADP + 4-Phospho-L-aspartate (R00480, EC 2.7.2.4). Catalysed by aspartate kinase: lysC (PRU_0480).
* 4-Phospho-L-aspartate => L-Aspartate 4-semialdehyde. L-Aspartate 4-semialdehyde + Orthophosphate + NADP+ <=> 4-Phospho-L-aspartate + NADPH + H+ (R02291, EC 1.2.1.11). Catalysed by aspartate-semialdehyde dehydrogenase: asd (PRU_0050).
* Links 2-Oxoglutarate + L-Phenylalanine and L-Glutamate + Phenylpyruvate. L-Phenylalanine + 2-Oxoglutarate <=> Phenylpyruvate + L-Glutamate (R00694, EC 2.6.1.1). Catalysed by aspartate aminotransferase: PRU_1300, aatA (PRU_1914).
* Links 2-Oxoglutarate + L-Tyrosine and L-Glutamate + 3-(4-Hydroxyphenyl)pyruvate. L-Tyrosine + 2-Oxoglutarate <=> 3-(4-Hydroxyphenyl)pyruvate + L-Glutamate (R00734, EC 2.6.1.1). Catalysed by aspartate aminotransferase: PRU_1300, aatA.
* 2-Oxoglutarate => Succinyl-CoA. 2 Reduced ferredoxin + Succinyl-CoA + CO2 + 2 H+ <=> 2 Oxidized ferredoxin + 2-Oxoglutarate + CoA (R01197, EC 1.2.7.11, 1.2.7.3). Catalysed by 2-oxoglutarate/2-oxoacid ferredoxin oxidoreductase subunit alpha: PRU_1149, PRU_2267; 2-oxoglutarate/2-oxoacid ferredoxin oxidoreductase subunit beta: PRU_2268; 2-oxoglutarate ferredoxin oxidoreductase subunit delta: PRU_1150; 2-oxoglutarate ferredoxin oxidoreductase subunit gamma: PRU_1147.
* 2-Oxoglutarate => Succinyl-CoA. 2-Oxoglutarate + CoA + NAD+ <=> Succinyl-CoA + CO2 + NADH + H+ (R08549, EC 1.2.1.105). Catalysed by dihydrolipoyl dehydrogenase: PRU_2044.
* 2-Oxoadipate => Glutaryl-CoA. 2-Oxoadipate + CoA + NAD+ <=> Glutaryl-CoA + CO2 + NADH + H+ (R01933, EC 1.2.1.-). Catalysed by dihydrolipoyl dehydrogenase: PRU_2044.
* 3-Methyl-2-oxobutanoic acid => 2-Methylpropanoyl-CoA. 3-Methyl-2-oxobutanoic acid + CoA + NAD+ <=> 2-Methylpropanoyl-CoA + CO2 + NADH + H+ (R01210, EC 1.2.1.25). Catalysed by dihydrolipoyl dehydrogenase: PRU_2044.
* 2-Oxobutanoate <=> (S)-2-Aminobutanoate. (S)-2-Aminobutanoate + 2-Oxoglutarate <=> 2-Oxobutanoate + L-Glutamate (R10991, EC 2.6.1.42). Catalysed by branched-chain amino acid aminotransferase: ilvE.
* (S)-3-Methyl-2-oxopentanoic acid => (S)-2-Methylbutanoyl-CoA. (S)-3-Methyl-2-oxopentanoic acid + CoA + NAD+ <=> (S)-2-Methylbutanoyl-CoA + CO2 + NADH + H+ (R03171, EC 1.2.1.25). Catalysed by dihydrolipoyl dehydrogenase: PRU_2044.
* Oxaloacetate <=> L-Aspartate. L-Aspartate + 2-Oxoglutarate <=> Oxaloacetate + L-Glutamate (R00355, EC 2.6.1.1). Catalysed by aspartate aminotransferase: PRU_1300, aatA.
* alpha-Isopropylmalate => (2R,3S)-3-Isopropylmalate. (2R,3S)-3-Isopropylmalate <=> alpha-Isopropylmalate (R10170, EC 4.2.1.33). Catalysed by 3-isopropylmalate/(R)-2-methylmalate dehydratase large subunit: leuC; 3-isopropylmalate/(R)-2-methylmalate dehydratase small subunit: leuD.
* (2R,3S)-3-Isopropylmalate => 4-Methyl-2-oxopentanoate. (2R,3S)-3-Isopropylmalate + NAD+ <=> 4-Methyl-2-oxopentanoate + CO2 + NADH + H+ (R10052, EC 1.1.1.85). Catalysed by 3-isopropylmalate dehydrogenase: leuB.
* 4-Methyl-2-oxopentanoate <=> L-Leucine. L-Leucine + 2-Oxoglutarate <=> 4-Methyl-2-oxopentanoate + L-Glutamate (R01090, EC 2.6.1.42). Catalysed by branched-chain amino acid aminotransferase: ilvE.
* 4-Methyl-2-oxopentanoate => 3-Methylbutanoyl-CoA. 4-Methyl-2-oxopentanoate + CoA + NAD+ <=> 3-Methylbutanoyl-CoA + CO2 + NADH + H+ (R01651, EC 1.2.1.25). Catalysed by dihydrolipoyl dehydrogenase: PRU_2044.
* 2-(2'-Methylthio)ethylmalic acid <=> 3-(2'-Methylthio)ethylmalic acid (R08620, EC 4.2.1.170). Catalysed by 3-isopropylmalate/(R)-2-methylmalate dehydratase large subunit: leuC.
* Links 2-Oxo-5-methylthiopentanoic acid and Homomethionine. 2-Oxo-5-methylthiopentanoic acid + L-Amino acid <=> Homomethionine + 2-Oxo acid (R08622, EC 2.6.1.-). Catalysed by branched-chain amino acid aminotransferase: ilvE.
* 2-(3'-Methylthio)propylmalic acid <=> 3-(3'-Methylthio)propylmalic acid (R08624, EC 4.2.1.170). Catalysed by 3-isopropylmalate/(R)-2-methylmalate dehydratase large subunit: leuC.
* Links 2-Oxo-6-methylthiohexanoic acid and Dihomomethionine. 2-Oxo-6-methylthiohexanoic acid + L-Amino acid <=> Dihomomethionine + 2-Oxo acid (R08626, EC 2.6.1.-). Catalysed by branched-chain amino acid aminotransferase: ilvE.
* 2-(4'-Methylthio)butylmalic acid <=> 3-(4'-Methylthio)butylmalic acid (R08628, EC 4.2.1.170). Catalysed by 3-isopropylmalate/(R)-2-methylmalate dehydratase large subunit: leuC.
* 2-(5'-Methylthio)pentylmalic acid <=> 3-(5'-Methylthio)pentylmalic acid (R08634, EC 4.2.1.170). Catalysed by 3-isopropylmalate/(R)-2-methylmalate dehydratase large subunit: leuC.
* 2-(6'-Methylthio)hexylmalic acid <=> 3-(6'-Methylthio)hexylmalic acid (R08641, EC 4.2.1.170). Catalysed by 3-isopropylmalate/(R)-2-methylmalate dehydratase large subunit: leuC.
* 2-(7'-Methylthio)heptylmalic acid <=> 3-(7'-Methylthio)heptylmalic acid (R08645, EC 4.2.1.170). Catalysed by 3-isopropylmalate/(R)-2-methylmalate dehydratase large subunit: leuC.

[Modules complete in this genome]
* Valine/isoleucine biosynthesis, pyruvate => valine / 2-oxobutanoate => isoleucine (M00019)
* Isoleucine biosynthesis, pyruvate => 2-oxobutanoate (M00535)
* Leucine biosynthesis, 2-oxoisovalerate => 2-oxoisocaproate (M00432)
* Pyruvate oxidation, pyruvate => acetyl-CoA (M00307)
